Butanoate metabolism in Pseudomonas aeruginosa UCBPP-PA14
Subsystem of Pseudomonas aeruginosa UCBPP-PA14 MUC5AC (ccomee/python-file), a genome-scale metabolic model of Pseudomonas aeruginosa UCBPP-PA14. It holds 3 reactions and 4 genes.

- (S)-3-Hydroxybutyryl-CoA => H2O + Crotonyl-CoA in the cytosol. 3-hydroxyacyl-CoA dehydratase (3-hydroxybutanoyl-CoA) (EC 4.2.1.17, 4.2.1.55), encoded by PA14_41950 or PA14_68530. *JAB 12/19/13 from iBsu1103: Bsu1716|Bsu2850, Bsu gene mappings are wrong (peg to locus tag is offset somewhere, but gene identifiers and start sequence location seems to match)
- ATP + CoA + H+ + Acetoacetate => PPi + AMP + Acetoacetyl-CoA in the cytosol. acetoacetyl-CoAsynthetase (EC 6.2.1.16), encoded by acsA.
- Succinate + Acetoacetyl-CoA => Succinyl-CoA + Acetoacetate in the cytosol. OCOAT1 (EC 2.8.3.5), encoded by scoA.

Genes: PA14_41950, PA14_68530, acsA, scoA